Path2Models BMID000000141121: Pentose and glucuronate interconversions
Organism: Klebsiella variicola (strain At-22)
26 reactions and 42 genes.
The model assigns no subsystems; reactions are grouped by the KEGG pathway of their KEGG reaction, so a group may be only a fragment of its pathway. Arrows are two-way because the pipeline did not curate directions.

- D-xylulose 5-phosphate(2-) <=> D-ribulose 5-phosphate(2-) in the intracellular. D-Ribulose-5-phosphate 3-epimerase (EC 5.1.3.1), encoded by Kvar_0344 or MetaCyc_GHXG_345_MONOMER or MetaCyc_GHXG_2628_MONOMER.
- H(+) + D-ribulose 5-phosphate(2-) + ADP <=> ATP + D-Ribulose in the intracellular. ATP:D-ribulose 5-phosphotransferase (EC 2.7.1.16, 2.7.1.47), encoded by Kvar_4321.
- L-arabinopyranose <=> L-Ribulose in the intracellular. L-Arabinose aldose-ketose-isomerase (EC 5.3.1.4), encoded by Kvar_4322.
- H(+) + ADP + L-ribulose 5-phosphate(2-) <=> L-Ribulose + ATP in the intracellular. ATP:L-ribulose 5-phosphotransferase (EC 2.7.1.16), encoded by Kvar_4321.
- D-xylulose 5-phosphate(2-) <=> L-ribulose 5-phosphate(2-) in the intracellular. L-ribulose-5-phosphate 4-epimerase (EC 5.1.3.4), encoded by Kvar_4323 or Kvar_4663 or MetaCyc_GHXG_4397_MONOMER.
- L-xylulose 5-phosphate(2-) <=> L-ribulose 5-phosphate(2-) in the intracellular. L-ribulose-5-phosphate 3-epimerase (EC 5.-.-.-, 5.1.3.1, 5.1.3.22), encoded by Kvar_4664 or MetaCyc_GHXG_4746_MONOMER.
- H(+) + D-xylulose 5-phosphate(2-) + ADP <=> ATP + D-Xylulose in the intracellular. ATP:D-xylulose 5-phosphotransferase (EC 2.7.1.17), encoded by Kvar_0175 or Kvar_1521 or Kvar_3732.
- H(+) + NADH(2-) + D-Xylulose <=> D-arabinitol + NAD(+) in the intracellular. D-arabinitol:NAD 4-oxidoreductase (EC 1.1.1.11), encoded by Kvar_1520.
- H2O + UDP-D-glucose(2-) + 2 NAD(+) <=> 3 H(+) + 2 NADH(2-) + UDP-alpha-D-glucuronate(3-) in the intracellular. UDP-glucose:NAD+ 6-oxidoreductase (EC 1.1.1.22), encoded by Kvar_1563 or MetaCyc_GHXG_1597_MONOMER.
- H(+) + NADH(2-) + D-fructuronate <=> D-mannonate + NAD(+) in the intracellular. D-Mannonate:NAD+ 5-oxidoreductase (EC 1.1.1.57), encoded by Kvar_2770.
- H2O + 2-dehydro-3-deoxy-D-gluconate <=> D-mannonate in the intracellular. D-mannonate hydro-lyase (EC 4.2.1.8), encoded by Kvar_0479 or Kvar_1456 or MetaCyc_GHXG_485_MONOMER or MetaCyc_GHXG_1490_MONOMER.
- H(+) + NADH(2-) + D-Tagaturonate <=> D-altronate + NAD(+) in the intracellular. D-Altronate:NAD+ 3-oxidoreductase (EC 1.1.1.57, 1.1.1.58), encoded by Kvar_2694 or Kvar_4447.
- H2O + 2-dehydro-3-deoxy-D-gluconate <=> D-altronate in the intracellular. D-altronate hydro-lyase (2-dehydro-3-deoxy-D-gluconate-forming) (EC 4.2.1.7), encoded by Kvar_0580 or MetaCyc_GHXG_589_MONOMER.
- H(+) + NADH(2-) + 3-deoxy-D-glycero-hexo-2,5-diulosonate <=> 2-dehydro-3-deoxy-D-gluconate + NAD(+) in the intracellular. 2-Dehydro-3-deoxy-D-gluconate:NAD+ 5-oxidoreductase (EC 1.1.1.125, 1.1.1.127), encoded by Kvar_0805 or Kvar_3074.
- H(+) + NADH(2-) + 2,3-diketogulonate <=> 3-dehydro-L-gulonate + NAD(+) in the intracellular. 3-Dehydro-L-gulonate:NAD+ 2-oxidoreductase (EC 1.1.1.130), no gene assigned.
- H(+) + 3-dehydro-L-gulonate 6-phosphate + ADP <=> ATP + 3-dehydro-L-gulonate in the intracellular. ATP:3-dehydro-L-gulonate 6-phosphotransferase (EC 2.7.1.53), no gene assigned.
- D-xylose <=> D-Xylulose in the intracellular. D-xylose aldose-ketose-isomerase (EC 5.3.1.5), encoded by Kvar_0174 or Kvar_4554.
- H(+) + diphosphate(3-) + UDP-D-glucose(2-) <=> H(+) + UTP (3-) + alpha-D-glucose 1-phosphate(2-) in the intracellular. UTP:alpha-D-glucose-1-phosphate uridylyltransferase (EC 2.7.7.9), encoded by Kvar_1548 or Kvar_1979 or MetaCyc_GHXG_2023_MONOMER.
- D-glucopyranuronate <=> D-fructuronate in the intracellular. D-glucuronate aldose-ketose-isomerase (EC 5.3.1.12), encoded by Kvar_0579.
- D-Tagaturonate <=> alpha-D-galacturonate in the intracellular. D-Galacturonate aldose-ketose-isomerase (EC 5.3.1.12), encoded by Kvar_0579.
- H2O + a pectin <=> methanol + Pectate in the intracellular. Pectin pectylhydrolase (EC 3.1.1.11), encoded by Kvar_3591.
- 2 5-dehydro-4-deoxy-D-glucuronate <=> 4-(4-deoxy-alpha-D-gluc-4-enuronosyl)-D-galacturonate in the intracellular. 4-(4-deoxy-alpha-D-galact-4-enuronosyl)-D-galacturonate lyase (EC 4.2.2.6), encoded by Kvar_0804 or MetaCyc_GHXG_818_MONOMER.
- ATP + L-Xylulose <=> ADP + L-Xylulose 1-phosphate in the intracellular. ATP:L-xylulose 1-phosphotransferase (EC 2.7.1.5), encoded by Kvar_5005.
- H(+) + glycolaldehyde + glycerone phosphate <=> L-Xylulose 1-phosphate in the intracellular. L-xylulose 1-phosphate glycolaldehyde-lyase (glycerone-phosphate-forming) (EC 4.1.2.19), encoded by Kvar_5007.
- H2O + NADP(+) + 2,5-dioxopentanoate <=> 2 H(+) + 2-oxoglutarate + NADPH in the intracellular. 2,5-dioxopentanoate:NADP+ 5-oxidoreductase (EC 1.2.1.-, 1.2.1.26, 1.2.1.3), encoded by Kvar_1079 or MetaCyc_GHXG_4198_MONOMER.
- H(+) + 3-dehydro-L-gulonate 6-phosphate <=> L-xylulose 5-phosphate(2-) + CO(2) in the intracellular. 3-dehydro-L-gulonate-6-phosphate carboxy-lyase (EC 4.1.1.85), encoded by Kvar_4665 or MetaCyc_GHXG_4747_MONOMER.

Genes: Kvar_0344, MetaCyc_GHXG_345_MONOMER, MetaCyc_GHXG_2628_MONOMER, Kvar_4322, Kvar_4321, Kvar_4323, Kvar_4663, MetaCyc_GHXG_4397_MONOMER, Kvar_1520, Kvar_0175, Kvar_1521, Kvar_3732, Kvar_0174, Kvar_4554, Kvar_1548, Kvar_1979, MetaCyc_GHXG_2023_MONOMER, Kvar_1563, MetaCyc_GHXG_1597_MONOMER, Kvar_0579, Kvar_2770, Kvar_0479, Kvar_1456, MetaCyc_GHXG_485_MONOMER, MetaCyc_GHXG_1490_MONOMER, Kvar_0580, MetaCyc_GHXG_589_MONOMER, Kvar_2694, Kvar_4447, Kvar_3591, Kvar_0804, MetaCyc_GHXG_818_MONOMER, Kvar_0805, Kvar_3074, Kvar_5005, Kvar_5007, Kvar_1079, MetaCyc_GHXG_4198_MONOMER, Kvar_4665, MetaCyc_GHXG_4747_MONOMER, Kvar_4664, MetaCyc_GHXG_4746_MONOMER